# Sphingolipid metabolism - Enterococcus faecalis 62
KEGG pathway efl00600
Organism: Enterococcus faecalis 62 (Prokaryotes > Bacteria > Bacilli > Enterococcus)
Genes are placed on KEGG's reference pathway by orthology. The organism may not use every step.
Class: Metabolism > Lipid metabolism

[Reactions]
* Sulfatide => Galactosylceramide. Sulfatide + H2O <=> Galactosylceramide + Sulfate (R04856, EC 3.1.6.1). Catalysed by arylsulfatase: EF62_2204.
* Gangliotriaosylceramide-II3 sulfate => Lactosylceramide sulfate. Gangliotriaosylceramide-II3 sulfate + H2O <=> Lactosylceramide sulfate + N-Acetyl-D-galactosamine (R12963, EC 3.2.1.52). Catalysed by hexosaminidase: endoE (EF62_0497).
* Globoside => alpha-D-Galactosyl-(1->4)-beta-D-galactosyl-(1->4)-beta-D-glucosyl-(1<->1)-ceramide. alpha-D-Galactosyl-(1->4)-beta-D-galactosyl-(1->4)-beta-D-glucosyl-(1<->1)-ceramide + N-Acetyl-D-galactosamine <=> Globoside + H2O (R04184, EC 3.2.1.52). Catalysed by hexosaminidase: endoE.
* N-Acetyl-D-galactosaminyl-(N-acetylneuraminyl)-D-galactosyl-D-glucosylceramide => GM3. N-Acetyl-D-galactosaminyl-(N-acetylneuraminyl)-D-galactosyl-D-glucosylceramide + H2O <=> GM3 + N-Acetyl-D-galactosamine (R04586, EC 3.2.1.52). Catalysed by hexosaminidase: endoE.
* GA2 => Lactosylceramide. GA2 + H2O <=> Lactosylceramide + N-Acetyl-D-galactosamine (R03492, EC 3.2.1.52). Catalysed by hexosaminidase: endoE.
